Transport, Endoplasmic Reticular in Methanosarcina barkeri str. Fusaro
Subsystem of Methanosarcina_barkeri_str._fusaro_SEED_model (dengxiao01/model_contorl), a genome-scale metabolic model of Methanosarcina barkeri str. Fusaro. It holds 1 reaction.
The model file names no subsystems; reactions are grouped by the subsystem or pathway that their identifiers have in BiGG, VMH, KEGG or MetaCyc, so a group may be only a fragment of its pathway.

Boundary reactions, extracellular region, both ways: sulfate.